Glutathione metabolism in Cutibacterium acnes HL096PA1
Subsystem of 1134454.3 (emmamglass/PATHGENN), a genome-scale metabolic model of Cutibacterium acnes HL096PA1. It holds 8 reactions and 8 genes.
The model file names no subsystems; reactions are grouped by the subsystem or pathway that their identifiers have in BiGG, VMH, KEGG or MetaCyc, so a group may be only a fragment of its pathway.
Gene identifiers with a prefix, such as pak:HMPREF0675_4792, appear to be sequence matches in KEGG and can belong to other species.

1. Isocitrate Dehydrogenase (Nadp+) (rxn33806_c), EC 1.1.1.42
   NADP + Isocitrate -> NADPH + CO2 + 2-Oxoglutarate  (cytosol)
   Genes: pak:HMPREF0675_4792

2. Glutathione Reductase (Nadph) (rxn32133_c), EC 1.6.4.2, 1.8.1.7
   Oxidized glutathione + NADPH + H+ <-> NADP + 2 GSH  (cytosol)
   Genes: llm:llmg_2331

3. Glutathione:L-Amino-Acid 5-Glutamyltransferase (rxn05952_c), EC 2.3.2.2
   L-Amino acid + GSH <-> (5-L-Glutamyl)-L-amino acid + Cys-Gly  (cytosol)
   Genes: hpaz:K756_11830

4. L-cysteinylglycine dipeptidase (rxn32991_c), EC 3.4.11.1, 3.4.11.2, 3.4.11.23
   Cys-Gly + H2O <-> L-Cysteine + Glycine  (cytosol)
   Genes: pac:PPA1627 or pak:HMPREF0675_4665 or pac:PPA0694 or pak:HMPREF0675_5043

5. Cytosol Aminopeptidase (rxn31689_c), EC 3.4.11.1, 3.4.11.2, 3.4.11.23
   R-S-Cysteinylglycine + H2O <-> Glycine + R-S-Alanine  (cytosol)
   Genes: pac:PPA1627 or pak:HMPREF0675_4665 or pac:PPA0694 or pak:HMPREF0675_5043

6. Glutathione Gamma-Glutamylaminopeptidase (rxn33431_c), EC 2.3.2.2, 3.4.19.13
   H2O + GSH <-> L-Glutamate + Cys-Gly  (cytosol)
   Genes: hpaz:K756_11830

7. (5-Glutamyl)-peptide:amino-acid 5-glutamyltransferase (rxn11997_c), EC 2.3.2.2
   R-S-Glutathione + H2O <-> R-S-Cysteinylglycine + L-Glutamate  (cytosol)
   Genes: hpaz:K756_11830

8. S-adenosylmethioninamine:cadaverine 3-aminopropyltransferase (rxn12049_c), EC 2.5.1.16
   Cadaverine + S-Adenosylmethioninamine <-> Aminopropylcadaverine + H+ + 5-Methylthioadenosine  (cytosol)
   Genes: pig:EGT29_20385